One subsystem of AGORA2 Streptococcus agalactiae FSL S3 654, a genome-scale metabolic model of Streptococcus agalactiae FSL S3 654, version 2.01: 3 reactions and 8 genes.

reaction | equation | compartment | EC | gene rule | PMID
Glycodeoxycholate hydrolysis by bile salt hydrolase (EC 3.5.1.24) | Glycodeoxycholic Acid + H2O => deoxycholic acid + Glycine + H+ | extracellular space | - | SAG0009_RS0102625 or SAG0009_RS0110850 or SAG0009_RS0101955 or QOR44_RS03605 or QOR44_RS00735 or WP_001866146.1 or QOR44_RS09060 | -
rxn03289 | 3alpha,7alpha,12alpha,24-Tetrahydroxy-5beta-cholestanoyl-CoA + NAD+ <=> 3alpha,7alpha,12alpha-trihydroxy-24-oxo-5beta-cholestan-26-oyl-CoA(4-) + H+ + NADH | cytosol | - | SAG0009_RS0100355 | -
Taurodeoxycholate hydrolysis by bile salt hydrolase (EC 3.5.1.24) | H2O + Taurodeoxycholic acid => deoxycholic acid + Taurine | extracellular space | - | SAG0009_RS0102625 or SAG0009_RS0110850 or QOR44_RS09060 or QOR44_RS03605 or SAG0009_RS0101955 or QOR44_RS00735 or WP_001866146.1 | -

Genes: SAG0009_RS0102625, SAG0009_RS0110850, SAG0009_RS0101955, QOR44_RS03605, QOR44_RS00735, WP_001866146.1, QOR44_RS09060, SAG0009_RS0100355

Subsystem: Bile acid metabolism